Oxidative Phosphorylation in Bordetella trematum
Subsystem of KBase model GCF_900078695.1, a genome-scale metabolic model of Bordetella trematum. It holds 16 reactions and 36 genes.
The model file names no subsystems; reactions are grouped by the subsystem or pathway that their identifiers have in BiGG, VMH, KEGG or MetaCyc, so a group may be only a fragment of its pathway.

reaction | equation | compartment | EC | gene rule | PMID
hydrogenase (ubiquinone-8: 2 protons) | 2 H+ [cytosol] + H2 [cytosol] + Ubiquinone-8 [cytosol] → 2 H+ [extracellular space] + Ubiquinol-8 [cytosol] | several | 1.18.99.1 | A6744_RS04210 and A6744_RS02380 and A6744_RS01810 and A6744_RS08370 | -
succinate dehyrdogenase | FADH2 + Ubiquinone-8 → FAD + H+ + Ubiquinol-8 | cytosol | - | (A6744_RS13015 and A6744_RS13010) or A6744_RS13000 or A6744_RS13005 | -
NAD(P) transhydrogenase | NADH [cytosol] + NADP [cytosol] + 2 H+ [extracellular space] ⇌ NAD [cytosol] + NADPH [cytosol] + 2 H+ [cytosol] | several | 1.6.1.1 | A6744_RS18220 and A6744_RS18230 and A6744_RS18225 | -
lactate oxidation | L-Lactate + Ubiquinone-8 → Pyruvate + Ubiquinol-8 | cytosol | 1.1.2.3 | A6744_RS05835 and A6744_RS15815 and A6744_RS11795 and A6744_RS00860 | -
formate dehydrogenase (quinone-8: 2 protons) | Formate [cytosol] + 3 H+ [cytosol] + Ubiquinone-8 [cytosol] → CO2 [cytosol] + 2 H+ [extracellular space] + Ubiquinol-8 [cytosol] | several | 1.2.2.1 | A6744_RS04735 and A6744_RS04725 and A6744_RS04730 and A6744_RS04740 | -
Nitrate reductase (Ubiquinol-8) | 2 H+ [cytosol] + Nitrate [cytosol] + Ubiquinol-8 [cytosol] → H2O [cytosol] + 2 H+ [extracellular space] + Nitrite [cytosol] + Ubiquinone-8 [cytosol] | several | 1.7.99.4 | A6744_RS06525 and A6744_RS06510 and A6744_RS06520 and A6744_RS06515 | -
Nitrate reductase (Menaquinol-8) | 2 H+ [cytosol] + Nitrate [cytosol] + Menaquinol 8 [cytosol] ⇌ H2O [cytosol] + 2 H+ [extracellular space] + Nitrite [cytosol] + Menaquinone 8 [cytosol] | several | - | A6744_RS06520 and A6744_RS06525 and A6744_RS06510 and A6744_RS06515 | -
Trimethylamine N-oxide reductase (menaquinol 8) | H+ + (CH3)3NO + Menaquinol 8 ⇌ H2O + (CH3)3N + Menaquinone 8 | cytosol | - | A6744_RS13725 | -
Trimethylamine N-oxide reductase (demethylmenaquinol 8) | H+ + (CH3)3NO + 2-Demethylmenaquinol 8 ⇌ H2O + (CH3)3N + 2-Demethylmenaquinone 8 | cytosol | - | A6744_RS13725 | -
quinone reductase | NADH + H+ + 2-Demethylmenaquinone 8 → NAD + 2-Demethylmenaquinol 8 | cytosol | 1.6.5.2, 1.6.5.3 | A6744_RS09235 | -
Dimethyl sulfoxide reductase (Demethylmenaquinol 8) | DMSO + 2-Demethylmenaquinol 8 ⇌ H2O + Methyl sulfide + 2-Demethylmenaquinone 8 | cytosol | - | A6744_RS13725 | -
Dimethyl sulfoxide reductase (Menaquinol 8) | DMSO + Menaquinol 8 ⇌ H2O + Methyl sulfide + Menaquinone 8 | cytosol | - | A6744_RS13725 | -
NADH dehydrogenase (menaquinone-8 & 0 protons) | NADH + H+ + Menaquinone 8 → NAD + Menaquinol 8 | cytosol | 1.6.5.3 | A6744_RS09235 | -
cytochrome oxidase bd (menaquinol-8: 2 protons) | 0.5 O2 [cytosol] + 2 H+ [cytosol] + Menaquinol 8 [cytosol] → H2O [cytosol] + 2 H+ [extracellular space] + Menaquinone 8 [cytosol] | several | - | A6744_RS05355 or A6744_RS10370 or (A6744_RS04210 and A6744_RS02380 and A6744_RS01810 and A6744_RS08370) or A6744_RS05350 or A6744_RS10380 or (A6744_RS08365 and A6744_RS02375 and A6744_RS04205 and A6744_RS01805) or A6744_RS13000 or A6744_RS10385 or A6744_RS10375 | -
glycerol-3-phosphate dehydrogenase (menaquinone-8) | Glycerol-3-phosphate + Menaquinone 8 → Glycerone-phosphate + Menaquinol 8 | cytosol | 1.1.99.5 | A6744_RS17420 | -
L-Lactate dehydrogenase (menaquinone) | L-Lactate + Menaquinone 8 → Pyruvate + Menaquinol 8 | cytosol | 1.1.2.3 | A6744_RS05835 and A6744_RS15815 and A6744_RS11795 and A6744_RS00860 | -

Genes: A6744_RS04210, A6744_RS02380, A6744_RS01810, A6744_RS08370, A6744_RS13015, A6744_RS13010, A6744_RS13000, A6744_RS13005, A6744_RS13725, A6744_RS09235, A6744_RS18220, A6744_RS18230, A6744_RS18225, A6744_RS05835, A6744_RS15815, A6744_RS11795, A6744_RS00860, A6744_RS04735, A6744_RS04725, A6744_RS04730, A6744_RS04740, A6744_RS17420, A6744_RS06520, A6744_RS06525, A6744_RS06510, A6744_RS06515, A6744_RS05355, A6744_RS10370, A6744_RS05350, A6744_RS10380, A6744_RS08365, A6744_RS02375, A6744_RS04205, A6744_RS01805, A6744_RS10385, A6744_RS10375